# Cardiolipin Biosynthesis CL(15:0/16:1(11Z)/18:1(11Z)/23:1(11Z)) (SMP0010915, PW011773)

Organism: Saccharomyces cerevisiae
Category: Metabolic

## Summary
The biosynthesis of cardiolipin (CL) begins in the endoplasmic reticulum. Glycerone phosphate interacts with an NADPH resulting in the release of NADP and glycerol 3-phosphate. Glycerol 3-phosphate reacts with glycerol-3-phosphate O-acyltransferase resulting in the release of 1-acyl-sn-glycerol 3-phosphate (lysophosphatidic acid or LysoPA). The resulting compound reacts with an acyl-CoA via lysophosphatidate acyltransferase, resulting in the release of a phosphatidic acid (PA or 1,2-diacyl-sn-glycerol 3-phosphate). Phosphatidic acid is transported to the mitochondrial outer membrane. Once in, it gets transported into the mitochondrial inner membrane. The phosphatidic acid reacts with cytidine triphosphate through a phosphatidate cytidyltransferase resulting in the release of a CDP-diacylglycerol (CDP-DG). The resulting compound reacts with a glycerol 3-phosphate through a CDP-diacylglycerol-glycerol-3-phosphate 3-phosphatidyltransferase resulting in the release of cytidine monophosphate and phosphatidylglycerophosphate (PGP). PGP reacts with phosphatidylglycerophosphatase GEP4 resulting in the release of phosphatidylglycerol (PG). PG reacts with a CDP-DG through a cardiolipin synthase resulting in the release of CL and cytidine monophosphate. Cardiolipin remodelling begins with the removal of an acyl chain to form 1-monolysocardiolipin (1-MLCL) via the lipase Cld1p. This is followed by the enzyme Taz1p transferring an acyl chain from a phospholipid (e.g. phosphatidylcholine) to reform cardiolipin.

## Steps
1. Hydrogen Ion + Glycerone phosphate + NADPH => NADP + Glycerol 3-phosphate
2. (2E)-Hexadecenoyl-CoA + Glycerol 3-phosphate => Coenzyme A + 1-palmitoylglycerol 3-phosphate; enzyme: Glycerol-3-phosphate O-acyltransferase (GPT2, SCT1)
3. Palmityl-CoA + 1-palmitoylglycerol 3-phosphate => Coenzyme A + PA(15:0/16:1(11Z)); enzyme: oleoyl-CoA: lysophosphatidate acyltransferase (LOA1, ALE1, TGL4, SLC1, TGL5)
4. Transport: PA(15:0/16:1(11Z)) [Endoplasmic Reticulum] => PA(15:0/16:1(11Z)) [Mitochondrial Outer Membrane]; transporter: ERMES COMPLEX (MMM1, MDM12, MDM10, MDM34)
5. Transport: PA(15:0/16:1(11Z)) [Mitochondrial Outer Membrane] => PA(15:0/16:1(11Z)) [Inner Membrane]; transporter: Ups1/Mdm35p heterodimer (UPS1, MDM35)
6. Cytidine triphosphate + Hydrogen Ion + PA(15:0/16:1(11Z)) => CDP-DG(15:0/16:1(11Z)) + Pyrophosphate; enzyme: Phosphatidate cytidylyltransferase (CDS1, TAM41); EC 2.7.7.41
7. CDP-DG(15:0/16:1(11Z)) + Glycerol 3-phosphate => Cytidine monophosphate + PGP(15:0/16:1(11Z)) + Hydrogen Ion; enzyme: CDP-diacylglycerol--glycerol-3-phosphate 3-phosphatidyltransferase (PGS1); EC 2.7.8.5
8. PGP(15:0/16:1(11Z)) + Water => PG(15:0/16:1(11Z)) + Phosphate; enzyme: Phosphatidylglycerophosphatase GEP4, mitochondrial (GEP4); EC 3.1.3.27
9. CDP-DG(18:1(11Z)/23:1(11Z)) + PG(15:0/16:1(11Z)) => Cytidine monophosphate + CL(15:0/16:1(11Z)/18:1(11Z)/23:1(11Z)) + Hydrogen Ion; enzyme: Cardiolipin synthase (CMP-forming) (CRD1); EC 2.7.8.41
10. CL(15:0/16:1(11Z)/18:1(11Z)/23:1(11Z)) => CL(15:0/16:1(11Z)/18:1(11Z)/23:1(11Z)) (the change is not specified)
11. CL(15:0/16:1(11Z)/18:1(11Z)/23:1(11Z)) => 1-MLCL(0:0/16:0/16:0/16:0); enzyme: lipase Cldp1 (CENPK1137D_3078)
12. 1-MLCL(0:0/16:0/16:0/16:0) => 2-MLCL(16:0/16:0/16:0/0:0)
13. 2-MLCL(16:0/16:0/16:0/0:0) => 2-MLCL(16:0/16:0/16:0/0:0) (the change is not specified)
14. 2-MLCL(16:0/16:0/16:0/0:0) => CL(15:0/16:1(11Z)/18:1(11Z)/23:1(11Z)); enzyme: transacylase Taz1p (CENPK1137D_1833)

## Proteins
Glycerol-3-phosphate O-acyltransferase 2 (GPT2, P36148); Glycerol-3-phosphate O-acyltransferase 1 (SCT1, P32784); acyl-CoA:lyso-phospholipid acyltransferase (ALE1, Q08548); Probable 1-acyl-sn-glycerol-3-phosphate acyltransferase (SLC1, P33333); Lipase 4 (TGL4, P36165); Lysophosphatidic acid:oleoyl-CoA acyltransferase 1 (LOA1, Q06508); Lipase 5 (TGL5, Q12043); CDP-diacylglycerol--glycerol-3-phosphate 3-phosphatidyltransferase (PGS1, P25578); Phosphatidate cytidylyltransferase, mitochondrial (TAM41, P53230); Phosphatidylglycerophosphatase GEP4, mitochondrial (GEP4, P38812); Protein UPS1, mitochondrial (UPS1, Q05776); Mitochondrial distribution and morphology protein 34 (MDM34, P53083); Phosphatidate cytidylyltransferase (CDS1, P38221); Mitochondrial distribution and morphology protein 35 (MDM35, O60200); Maintenance of mitochondrial morphology protein 1 (MMM1, P41800); Mitochondrial distribution and morphology protein 10 (MDM10, P18409); Mitochondrial distribution and morphology protein 12 (MDM12, Q92328); Cardiolipin synthase (CMP-forming) (CRD1, Q07560); lipase Cldp1 (CENPK1137D_3078, N1P9W4); transacylase Taz1p (CENPK1137D_1833, N1NWI7)

## Metabolites
(2E)-Hexadecenoyl-CoA; 1-MLCL(0:0/16:0/16:0/16:0); 1-palmitoylglycerol 3-phosphate; 2-MLCL(16:0/16:0/16:0/0:0); CDP-DG(15:0/16:1(11Z)); CDP-DG(18:1(11Z)/23:1(11Z)); CL(15:0/16:1(11Z)/18:1(11Z)/23:1(11Z)); Coenzyme A; Cytidine monophosphate; Cytidine triphosphate; Glycerol 3-phosphate; Glycerone phosphate; Hydrogen Ion; NADP; NADPH; PA(15:0/16:1(11Z)); PG(15:0/16:1(11Z)); PGP(15:0/16:1(11Z)); Palmityl-CoA; Phosphate; Pyrophosphate; Water